One subsystem of AGORA 1.03 Bacteroides caccae ATCC 43185, a genome-scale metabolic model of Bacteroides caccae ATCC 43185: 8 reactions and 6 genes.

reaction | equation | compartment | EC | gene rule | PMID
L,L-diaminopimelate aminotransferase | LL-2,6-Diaminoheptanedioate + 2-Oxoglutarate ⇌ L-glutamate(1-) + H2O + H+ + 2,3,4,5-Tetrahydrodipicolinate | cytosol | - | 411901.7.peg.407 | -
6-Amino-2-oxohexanoate cyclation | 6-amino-2-oxohexanoic acid ⇌ 1-piperideine-2-carboxylate + H2O | cytosol | - | - | -
diaminopimelate epimerase | LL-2,6-Diaminoheptanedioate ⇌ meso-2,6-Diaminoheptanedioate | cytosol | 5.1.1.7 | 411901.7.peg.408 | -
diaminopimelate decarboxylase | meso-2,6-Diaminoheptanedioate + H+ → CO2 + L-lysinium(1+) | cytosol | 4.1.1.20 | 411901.7.peg.2359 | -
Lysine 2,3-aminomutase (EC 5.4.3.2) | L-lysinium(1+) ⇌ (3S)-3,6-Diaminohexanoate | cytosol | 5.4.3.2 | 411901.7.peg.3417 | -
dihydrodipicolinate synthase | L-Aspartate 4-semialdehyde + pyruvate → 2,3-Dihydrodipicolinate + 2 H2O + H+ | cytosol | - | 411901.7.peg.528 | -
dihydrodipicolinate reductase (NADPH) | 2,3-Dihydrodipicolinate + H+ + NADPH → NADP+ + 2,3,4,5-Tetrahydrodipicolinate | cytosol | 1.3.1.26 | 411901.7.peg.1402 | -
L-2-Amino-6-oxopimelate conversion to 2,3,4,5-Tetrahydrodipicolinate (spontaneous) | L-2-Amino-6-oxopimelate → H2O + H+ + 2,3,4,5-Tetrahydrodipicolinate | cytosol | - | - | -

Subsystem: Lysine metabolism